One subsystem of 1952413.0 (lanl/friendlyNets), a genome-scale metabolic model of Ruminococcaceae bacterium UBA6392: 6 reactions and 4 genes.
The model file names no subsystems; reactions are grouped by the subsystem or pathway that their identifiers have in BiGG, VMH, KEGG or MetaCyc, so a group may be only a fragment of its pathway.

1. 3-oxo-glutaryl-[acp] methyl ester synthase
   Malonyl-acp-methyl-ester + Malonyl-acyl-carrierprotein- ⇌ CO2 + ACP + 3-Ketoglutaryl-ACP-methyl-ester  (cytosol)
   Genes: MCX7658311.1

2. 3-oxo-glutaryl-[acp] methyl ester reductase, EC 1.1.1.100
   3-Ketoglutaryl-ACP-methyl-ester + NADPH + H+ ⇌ 3-Hydroxyglutaryl-ACP-methyl-ester + NADP  (cytosol)
   Genes: MCX7658312.1

3. RXN-11477, EC 4.2.1.59
   3-Hydroxyglutaryl-ACP-methyl-ester → Enoylglutaryl-ACP-methyl-esters + H2O  (cytosol)
   Genes: MCX7658309.1

4. 3-oxo-pimeloyl-[acp] methyl ester reductase, EC 1.1.1.100
   3-Ketopimeloyl-ACP-methyl-esters + NADPH + H+ ⇌ NADP + 3-hydroxypimeloyl-ACP-methyl-esters  (cytosol)
   Genes: MCX7658312.1

5. RXN-11481, EC 4.2.1.59
   3-hydroxypimeloyl-ACP-methyl-esters → Enoylpimeloyl-ACP-methyl-esters + H2O  (cytosol)
   Genes: MCX7658309.1

6. biotin synthase, EC 2.8.1.6
   2 S-Adenosyl-L-methionine + L-Cysteine + Dethiobiotin → L-Alanine + 2 L-Methionine + BIOT + 2 5'-Deoxyadenosine  (cytosol)
   Genes: MCX7658755.1

Genes: MCX7658312.1, MCX7658309.1, MCX7658311.1, MCX7658755.1

Subsystem: biotin biosynthesis I